Organism: Homo sapiens

Associated metabolites:
TG(15:0/22:1(13Z)/22:0); TG(15:0/22:1(13Z)/24:0); TG(15:0/22:1(13Z)/14:1(9Z)); TG(15:0/22:1(13Z)/16:1(9Z)); TG(15:0/22:1(13Z)/18:1(11Z)); TG(15:0/22:1(13Z)/18:1(9Z)); TG(15:0/22:1(13Z)/20:1(11Z)); TG(15:0/22:1(13Z)/20:3(5Z,8Z,11Z)); TG(15:0/22:1(13Z)/22:1(13Z)); TG(15:0/22:1(13Z)/24:1(15Z)); TG(15:0/22:1(13Z)/18:2(9Z,12Z)); TG(15:0/22:1(13Z)/18:3(6Z,9Z,12Z)); TG(15:0/22:1(13Z)/20:2n6); TG(15:0/22:1(13Z)/20:3n6); TG(15:0/22:1(13Z)/20:4(5Z,8Z,11Z,14Z)); TG(15:0/22:1(13Z)/22:2(13Z,16Z)); TG(15:0/22:1(13Z)/22:4(7Z,10Z,13Z,16Z)); TG(15:0/22:1(13Z)/22:5(4Z,7Z,10Z,13Z,16Z)); TG(15:0/22:1(13Z)/18:3(9Z,12Z,15Z)); TG(15:0/22:1(13Z)/18:4(6Z,9Z,12Z,15Z)); TG(15:0/22:1(13Z)/20:4(8Z,11Z,14Z,17Z)); TG(15:0/22:1(13Z)/20:5(5Z,8Z,11Z,14Z,17Z)); TG(15:0/22:1(13Z)/22:5(7Z,10Z,13Z,16Z,19Z)); TG(15:0/22:1(13Z)/22:6(4Z,7Z,10Z,13Z,16Z,19Z)); TG(15:0/22:1(13Z)/O-18:0); TG(15:0/24:1(15Z)/15:0); TG(15:0/24:1(15Z)/16:0); TG(15:0/24:1(15Z)/18:0); TG(15:0/24:1(15Z)/20:0); TG(15:0/24:1(15Z)/22:0); TG(15:0/24:1(15Z)/24:0); TG(15:0/24:1(15Z)/14:1(9Z)); TG(15:0/24:1(15Z)/16:1(9Z)); TG(15:0/24:1(15Z)/18:1(11Z)); TG(15:0/24:1(15Z)/18:1(9Z)); TG(15:0/24:1(15Z)/20:1(11Z)); TG(15:0/24:1(15Z)/20:3(5Z,8Z,11Z)); TG(15:0/24:1(15Z)/22:1(13Z)); TG(15:0/24:1(15Z)/24:1(15Z)); TG(15:0/24:1(15Z)/18:2(9Z,12Z)); TG(15:0/24:1(15Z)/18:3(6Z,9Z,12Z)); TG(15:0/24:1(15Z)/20:2n6); TG(15:0/24:1(15Z)/20:3n6); TG(15:0/24:1(15Z)/20:4(5Z,8Z,11Z,14Z)); TG(15:0/24:1(15Z)/22:2(13Z,16Z)); TG(15:0/24:1(15Z)/22:4(7Z,10Z,13Z,16Z)); TG(15:0/24:1(15Z)/22:5(4Z,7Z,10Z,13Z,16Z)); TG(15:0/24:1(15Z)/18:3(9Z,12Z,15Z)); TG(15:0/24:1(15Z)/18:4(6Z,9Z,12Z,15Z)); TG(15:0/24:1(15Z)/20:4(8Z,11Z,14Z,17Z)); TG(15:0/24:1(15Z)/20:5(5Z,8Z,11Z,14Z,17Z)); TG(15:0/24:1(15Z)/22:5(7Z,10Z,13Z,16Z,19Z)); TG(15:0/24:1(15Z)/22:6(4Z,7Z,10Z,13Z,16Z,19Z)); TG(15:0/24:1(15Z)/O-18:0); TG(15:0/18:2(9Z,12Z)/15:0); TG(15:0/18:2(9Z,12Z)/18:0); TG(15:0/18:2(9Z,12Z)/20:0); TG(15:0/18:2(9Z,12Z)/22:0); TG(15:0/18:2(9Z,12Z)/24:0); TG(15:0/18:2(9Z,12Z)/14:1(9Z)); TG(15:0/18:2(9Z,12Z)/16:1(9Z)); TG(15:0/18:2(9Z,12Z)/18:1(11Z)); TG(15:0/18:2(9Z,12Z)/18:1(9Z)); TG(15:0/18:2(9Z,12Z)/20:1(11Z)); TG(15:0/18:2(9Z,12Z)/20:3(5Z,8Z,11Z)); TG(15:0/18:2(9Z,12Z)/22:1(13Z)); TG(15:0/18:2(9Z,12Z)/24:1(15Z)); TG(15:0/18:2(9Z,12Z)/18:3(6Z,9Z,12Z)); TG(15:0/18:2(9Z,12Z)/20:2n6); TG(15:0/18:2(9Z,12Z)/20:3n6); TG(15:0/18:2(9Z,12Z)/20:4(5Z,8Z,11Z,14Z)); TG(15:0/18:2(9Z,12Z)/22:2(13Z,16Z)); TG(15:0/18:2(9Z,12Z)/22:4(7Z,10Z,13Z,16Z)); TG(15:0/18:2(9Z,12Z)/22:5(4Z,7Z,10Z,13Z,16Z)); TG(15:0/18:2(9Z,12Z)/18:3(9Z,12Z,15Z)); TG(15:0/18:2(9Z,12Z)/18:4(6Z,9Z,12Z,15Z)); TG(15:0/18:2(9Z,12Z)/20:4(8Z,11Z,14Z,17Z)); TG(15:0/18:2(9Z,12Z)/20:5(5Z,8Z,11Z,14Z,17Z)); TG(15:0/18:2(9Z,12Z)/22:5(7Z,10Z,13Z,16Z,19Z)); TG(15:0/18:2(9Z,12Z)/22:6(4Z,7Z,10Z,13Z,16Z,19Z)); TG(15:0/18:2(9Z,12Z)/O-18:0); TG(15:0/18:3(6Z,9Z,12Z)/15:0); TG(15:0/18:3(6Z,9Z,12Z)/16:0); TG(15:0/18:3(6Z,9Z,12Z)/18:0); TG(15:0/18:3(6Z,9Z,12Z)/20:0); TG(15:0/18:3(6Z,9Z,12Z)/22:0); TG(15:0/18:3(6Z,9Z,12Z)/24:0); TG(15:0/18:3(6Z,9Z,12Z)/14:1(9Z)); TG(15:0/18:3(6Z,9Z,12Z)/16:1(9Z)); TG(15:0/18:3(6Z,9Z,12Z)/18:1(11Z)); TG(15:0/18:3(6Z,9Z,12Z)/18:1(9Z)); TG(15:0/18:3(6Z,9Z,12Z)/20:1(11Z)); TG(15:0/18:3(6Z,9Z,12Z)/20:3(5Z,8Z,11Z)); TG(15:0/18:3(6Z,9Z,12Z)/22:1(13Z)); TG(15:0/18:3(6Z,9Z,12Z)/24:1(15Z)); TG(15:0/18:3(6Z,9Z,12Z)/18:2(9Z,12Z)); TG(15:0/18:3(6Z,9Z,12Z)/18:3(6Z,9Z,12Z)); TG(15:0/18:3(6Z,9Z,12Z)/20:2n6); TG(15:0/18:3(6Z,9Z,12Z)/20:3n6); TG(15:0/18:3(6Z,9Z,12Z)/20:4(5Z,8Z,11Z,14Z)); TG(15:0/18:3(6Z,9Z,12Z)/22:2(13Z,16Z)); TG(15:0/18:3(6Z,9Z,12Z)/22:4(7Z,10Z,13Z,16Z)); TG(15:0/18:3(6Z,9Z,12Z)/22:5(4Z,7Z,10Z,13Z,16Z)); TG(15:0/18:3(6Z,9Z,12Z)/18:3(9Z,12Z,15Z)); TG(15:0/18:3(6Z,9Z,12Z)/18:4(6Z,9Z,12Z,15Z)); TG(15:0/18:3(6Z,9Z,12Z)/20:4(8Z,11Z,14Z,17Z)); TG(15:0/18:3(6Z,9Z,12Z)/20:5(5Z,8Z,11Z,14Z,17Z)); TG(15:0/18:3(6Z,9Z,12Z)/22:5(7Z,10Z,13Z,16Z,19Z)); TG(15:0/18:3(6Z,9Z,12Z)/22:6(4Z,7Z,10Z,13Z,16Z,19Z)); TG(15:0/18:3(6Z,9Z,12Z)/O-18:0); TG(15:0/20:2n6/15:0); TG(15:0/20:2n6/16:0); TG(15:0/20:2n6/18:0); TG(15:0/20:2n6/20:0); TG(15:0/20:2n6/22:0); TG(15:0/20:2n6/24:0); TG(15:0/20:2n6/14:1(9Z)); TG(15:0/20:2n6/16:1(9Z)); TG(15:0/20:2n6/18:1(11Z)); TG(15:0/20:2n6/18:1(9Z)); TG(15:0/20:2n6/20:1(11Z)); TG(15:0/20:2n6/20:3(5Z,8Z,11Z)); TG(15:0/20:2n6/22:1(13Z)); TG(15:0/20:2n6/24:1(15Z)); TG(15:0/20:2n6/18:2(9Z,12Z)); TG(15:0/20:2n6/18:3(6Z,9Z,12Z)); TG(15:0/20:2n6/20:2n6); TG(15:0/20:2n6/20:3n6); TG(15:0/20:2n6/20:4(5Z,8Z,11Z,14Z)); TG(15:0/20:2n6/22:2(13Z,16Z)); TG(15:0/20:2n6/22:4(7Z,10Z,13Z,16Z)); TG(15:0/20:2n6/22:5(4Z,7Z,10Z,13Z,16Z)); TG(15:0/20:2n6/18:3(9Z,12Z,15Z)); TG(15:0/20:2n6/18:4(6Z,9Z,12Z,15Z)); TG(15:0/20:2n6/20:4(8Z,11Z,14Z,17Z)); TG(15:0/20:2n6/20:5(5Z,8Z,11Z,14Z,17Z)); TG(15:0/20:2n6/22:5(7Z,10Z,13Z,16Z,19Z)); TG(15:0/20:2n6/22:6(4Z,7Z,10Z,13Z,16Z,19Z)); TG(15:0/20:2n6/O-18:0); TG(15:0/20:3n6/15:0); TG(15:0/20:3n6/16:0); TG(15:0/20:3n6/18:0); TG(15:0/20:3n6/20:0); TG(15:0/20:3n6/22:0); TG(15:0/20:3n6/24:0); TG(15:0/20:3n6/14:1(9Z)); TG(15:0/20:3n6/16:1(9Z)); TG(15:0/20:3n6/18:1(11Z)); TG(15:0/20:3n6/18:1(9Z)); TG(15:0/20:3n6/20:1(11Z)); TG(15:0/20:3n6/20:3(5Z,8Z,11Z)); TG(15:0/20:3n6/22:1(13Z)); TG(15:0/20:3n6/24:1(15Z)); TG(15:0/20:3n6/18:2(9Z,12Z)); TG(15:0/20:3n6/18:3(6Z,9Z,12Z)); TG(15:0/20:3n6/20:2n6); TG(15:0/20:3n6/20:3n6); TG(15:0/20:3n6/20:4(5Z,8Z,11Z,14Z)); TG(15:0/20:3n6/22:2(13Z,16Z)); TG(15:0/20:3n6/22:4(7Z,10Z,13Z,16Z)); TG(15:0/20:3n6/22:5(4Z,7Z,10Z,13Z,16Z)); TG(15:0/20:3n6/18:3(9Z,12Z,15Z)); TG(15:0/20:3n6/18:4(6Z,9Z,12Z,15Z)); TG(15:0/20:3n6/20:4(8Z,11Z,14Z,17Z)); TG(15:0/20:3n6/20:5(5Z,8Z,11Z,14Z,17Z)); TG(15:0/20:3n6/22:5(7Z,10Z,13Z,16Z,19Z)); TG(15:0/20:3n6/22:6(4Z,7Z,10Z,13Z,16Z,19Z)); TG(15:0/20:3n6/O-18:0); TG(15:0/20:4(5Z,8Z,11Z,14Z)/15:0); TG(15:0/20:4(5Z,8Z,11Z,14Z)/16:0); TG(15:0/20:4(5Z,8Z,11Z,14Z)/18:0); TG(15:0/20:4(5Z,8Z,11Z,14Z)/20:0); TG(15:0/20:4(5Z,8Z,11Z,14Z)/22:0); TG(15:0/20:4(5Z,8Z,11Z,14Z)/24:0); TG(15:0/20:4(5Z,8Z,11Z,14Z)/14:1(9Z)); TG(15:0/20:4(5Z,8Z,11Z,14Z)/16:1(9Z)); TG(15:0/20:4(5Z,8Z,11Z,14Z)/18:1(11Z)); TG(15:0/20:4(5Z,8Z,11Z,14Z)/18:1(9Z)); TG(15:0/20:4(5Z,8Z,11Z,14Z)/20:1(11Z)); TG(15:0/20:4(5Z,8Z,11Z,14Z)/20:3(5Z,8Z,11Z)); TG(15:0/20:4(5Z,8Z,11Z,14Z)/22:1(13Z)); TG(15:0/20:4(5Z,8Z,11Z,14Z)/24:1(15Z)); TG(15:0/20:4(5Z,8Z,11Z,14Z)/18:2(9Z,12Z)); TG(15:0/20:4(5Z,8Z,11Z,14Z)/18:3(6Z,9Z,12Z)); TG(15:0/20:4(5Z,8Z,11Z,14Z)/20:2n6); TG(15:0/20:4(5Z,8Z,11Z,14Z)/20:3n6); TG(15:0/20:4(5Z,8Z,11Z,14Z)/20:4(5Z,8Z,11Z,14Z)); TG(15:0/20:4(5Z,8Z,11Z,14Z)/22:2(13Z,16Z)); TG(15:0/20:4(5Z,8Z,11Z,14Z)/22:4(7Z,10Z,13Z,16Z)); TG(15:0/20:4(5Z,8Z,11Z,14Z)/22:5(4Z,7Z,10Z,13Z,16Z)); TG(15:0/20:4(5Z,8Z,11Z,14Z)/18:3(9Z,12Z,15Z)); TG(15:0/20:4(5Z,8Z,11Z,14Z)/18:4(6Z,9Z,12Z,15Z)); TG(15:0/20:4(5Z,8Z,11Z,14Z)/20:4(8Z,11Z,14Z,17Z)); TG(15:0/20:4(5Z,8Z,11Z,14Z)/20:5(5Z,8Z,11Z,14Z,17Z)); TG(15:0/20:4(5Z,8Z,11Z,14Z)/22:5(7Z,10Z,13Z,16Z,19Z)); TG(15:0/20:4(5Z,8Z,11Z,14Z)/22:6(4Z,7Z,10Z,13Z,16Z,19Z)); TG(15:0/20:4(5Z,8Z,11Z,14Z)/O-18:0); TG(15:0/22:2(13Z,16Z)/15:0); TG(15:0/22:2(13Z,16Z)/16:0); TG(15:0/22:2(13Z,16Z)/18:0); TG(15:0/22:2(13Z,16Z)/20:0); TG(15:0/22:2(13Z,16Z)/22:0); TG(15:0/22:2(13Z,16Z)/24:0); TG(15:0/22:2(13Z,16Z)/14:1(9Z)); TG(15:0/22:2(13Z,16Z)/16:1(9Z)); TG(15:0/22:2(13Z,16Z)/18:1(11Z)); TG(15:0/22:2(13Z,16Z)/18:1(9Z)); TG(15:0/22:2(13Z,16Z)/20:1(11Z)); TG(15:0/22:2(13Z,16Z)/20:3(5Z,8Z,11Z)); TG(15:0/22:2(13Z,16Z)/22:1(13Z)); TG(15:0/22:2(13Z,16Z)/24:1(15Z)); TG(15:0/22:2(13Z,16Z)/18:2(9Z,12Z)); TG(15:0/22:2(13Z,16Z)/18:3(6Z,9Z,12Z)); TG(15:0/22:2(13Z,16Z)/20:2n6); TG(15:0/22:2(13Z,16Z)/20:3n6); TG(15:0/22:2(13Z,16Z)/20:4(5Z,8Z,11Z,14Z)); TG(15:0/22:2(13Z,16Z)/22:2(13Z,16Z)); TG(15:0/22:2(13Z,16Z)/22:4(7Z,10Z,13Z,16Z)); TG(15:0/22:2(13Z,16Z)/22:5(4Z,7Z,10Z,13Z,16Z)); TG(15:0/22:2(13Z,16Z)/18:3(9Z,12Z,15Z)); TG(15:0/22:2(13Z,16Z)/18:4(6Z,9Z,12Z,15Z)); TG(15:0/22:2(13Z,16Z)/20:4(8Z,11Z,14Z,17Z)); TG(15:0/22:2(13Z,16Z)/20:5(5Z,8Z,11Z,14Z,17Z)); TG(15:0/22:2(13Z,16Z)/22:5(7Z,10Z,13Z,16Z,19Z)); TG(15:0/22:2(13Z,16Z)/22:6(4Z,7Z,10Z,13Z,16Z,19Z)); TG(15:0/22:2(13Z,16Z)/O-18:0); TG(15:0/22:4(7Z,10Z,13Z,16Z)/15:0); TG(15:0/22:4(7Z,10Z,13Z,16Z)/16:0); TG(15:0/22:4(7Z,10Z,13Z,16Z)/18:0); TG(15:0/22:4(7Z,10Z,13Z,16Z)/20:0); TG(15:0/22:4(7Z,10Z,13Z,16Z)/22:0); TG(15:0/22:4(7Z,10Z,13Z,16Z)/24:0); TG(15:0/22:4(7Z,10Z,13Z,16Z)/14:1(9Z)); TG(15:0/22:4(7Z,10Z,13Z,16Z)/16:1(9Z)); TG(15:0/22:4(7Z,10Z,13Z,16Z)/18:1(11Z)); TG(15:0/22:4(7Z,10Z,13Z,16Z)/18:1(9Z)); TG(15:0/22:4(7Z,10Z,13Z,16Z)/20:1(11Z)); TG(15:0/22:4(7Z,10Z,13Z,16Z)/20:3(5Z,8Z,11Z)); TG(15:0/22:4(7Z,10Z,13Z,16Z)/22:1(13Z)); TG(15:0/22:4(7Z,10Z,13Z,16Z)/24:1(15Z)); TG(15:0/22:4(7Z,10Z,13Z,16Z)/18:2(9Z,12Z)); TG(15:0/22:4(7Z,10Z,13Z,16Z)/18:3(6Z,9Z,12Z)); TG(15:0/22:4(7Z,10Z,13Z,16Z)/20:2n6); TG(15:0/22:4(7Z,10Z,13Z,16Z)/20:3n6); TG(15:0/22:4(7Z,10Z,13Z,16Z)/20:4(5Z,8Z,11Z,14Z)); TG(15:0/22:4(7Z,10Z,13Z,16Z)/22:2(13Z,16Z)); TG(15:0/22:4(7Z,10Z,13Z,16Z)/22:4(7Z,10Z,13Z,16Z)); TG(15:0/22:4(7Z,10Z,13Z,16Z)/22:5(4Z,7Z,10Z,13Z,16Z)); TG(15:0/22:4(7Z,10Z,13Z,16Z)/18:3(9Z,12Z,15Z)); TG(15:0/22:4(7Z,10Z,13Z,16Z)/18:4(6Z,9Z,12Z,15Z)); TG(15:0/22:4(7Z,10Z,13Z,16Z)/20:4(8Z,11Z,14Z,17Z)); TG(15:0/22:4(7Z,10Z,13Z,16Z)/20:5(5Z,8Z,11Z,14Z,17Z)); TG(15:0/22:4(7Z,10Z,13Z,16Z)/22:5(7Z,10Z,13Z,16Z,19Z)); TG(15:0/22:4(7Z,10Z,13Z,16Z)/22:6(4Z,7Z,10Z,13Z,16Z,19Z)); TG(15:0/22:4(7Z,10Z,13Z,16Z)/O-18:0); TG(15:0/22:5(4Z,7Z,10Z,13Z,16Z)/15:0); TG(15:0/22:5(4Z,7Z,10Z,13Z,16Z)/16:0); TG(15:0/22:5(4Z,7Z,10Z,13Z,16Z)/18:0); TG(15:0/22:5(4Z,7Z,10Z,13Z,16Z)/20:0); TG(15:0/22:5(4Z,7Z,10Z,13Z,16Z)/22:0); TG(15:0/22:5(4Z,7Z,10Z,13Z,16Z)/24:0); TG(15:0/22:5(4Z,7Z,10Z,13Z,16Z)/14:1(9Z)); TG(15:0/22:5(4Z,7Z,10Z,13Z,16Z)/16:1(9Z)); TG(15:0/22:5(4Z,7Z,10Z,13Z,16Z)/18:1(11Z)); TG(15:0/22:5(4Z,7Z,10Z,13Z,16Z)/18:1(9Z)); TG(15:0/22:5(4Z,7Z,10Z,13Z,16Z)/20:1(11Z)); TG(15:0/22:5(4Z,7Z,10Z,13Z,16Z)/20:3(5Z,8Z,11Z)); TG(15:0/22:5(4Z,7Z,10Z,13Z,16Z)/22:1(13Z)); TG(15:0/22:5(4Z,7Z,10Z,13Z,16Z)/24:1(15Z)); TG(15:0/22:5(4Z,7Z,10Z,13Z,16Z)/18:2(9Z,12Z)); TG(15:0/22:5(4Z,7Z,10Z,13Z,16Z)/18:3(6Z,9Z,12Z)); TG(15:0/22:5(4Z,7Z,10Z,13Z,16Z)/20:2n6); TG(15:0/22:5(4Z,7Z,10Z,13Z,16Z)/20:3n6); TG(15:0/22:5(4Z,7Z,10Z,13Z,16Z)/20:4(5Z,8Z,11Z,14Z)); TG(15:0/22:5(4Z,7Z,10Z,13Z,16Z)/22:2(13Z,16Z)); TG(15:0/22:5(4Z,7Z,10Z,13Z,16Z)/22:4(7Z,10Z,13Z,16Z)); TG(15:0/22:5(4Z,7Z,10Z,13Z,16Z)/22:5(4Z,7Z,10Z,13Z,16Z)); TG(15:0/22:5(4Z,7Z,10Z,13Z,16Z)/18:3(9Z,12Z,15Z)); TG(15:0/22:5(4Z,7Z,10Z,13Z,16Z)/18:4(6Z,9Z,12Z,15Z)); TG(15:0/22:5(4Z,7Z,10Z,13Z,16Z)/20:4(8Z,11Z,14Z,17Z)); TG(15:0/22:5(4Z,7Z,10Z,13Z,16Z)/20:5(5Z,8Z,11Z,14Z,17Z)); TG(15:0/22:5(4Z,7Z,10Z,13Z,16Z)/22:5(7Z,10Z,13Z,16Z,19Z)); TG(15:0/22:5(4Z,7Z,10Z,13Z,16Z)/22:6(4Z,7Z,10Z,13Z,16Z,19Z)); TG(15:0/22:5(4Z,7Z,10Z,13Z,16Z)/O-18:0); TG(15:0/18:3(9Z,12Z,15Z)/15:0); TG(15:0/18:3(9Z,12Z,15Z)/16:0); TG(15:0/18:3(9Z,12Z,15Z)/18:0); TG(15:0/18:3(9Z,12Z,15Z)/20:0); TG(15:0/18:3(9Z,12Z,15Z)/22:0); TG(15:0/18:3(9Z,12Z,15Z)/24:0); TG(15:0/18:3(9Z,12Z,15Z)/14:1(9Z)); TG(15:0/18:3(9Z,12Z,15Z)/16:1(9Z)); TG(15:0/18:3(9Z,12Z,15Z)/18:1(11Z)); TG(15:0/18:3(9Z,12Z,15Z)/18:1(9Z)); TG(15:0/18:3(9Z,12Z,15Z)/20:1(11Z)); TG(15:0/18:3(9Z,12Z,15Z)/20:3(5Z,8Z,11Z)); TG(15:0/18:3(9Z,12Z,15Z)/22:1(13Z)); TG(15:0/18:3(9Z,12Z,15Z)/24:1(15Z)); TG(15:0/18:3(9Z,12Z,15Z)/18:2(9Z,12Z)); TG(15:0/18:3(9Z,12Z,15Z)/18:3(6Z,9Z,12Z)); TG(15:0/18:3(9Z,12Z,15Z)/20:2n6); TG(15:0/18:3(9Z,12Z,15Z)/20:3n6); TG(15:0/18:3(9Z,12Z,15Z)/20:4(5Z,8Z,11Z,14Z)); TG(15:0/18:3(9Z,12Z,15Z)/22:2(13Z,16Z)); TG(15:0/18:3(9Z,12Z,15Z)/22:4(7Z,10Z,13Z,16Z)); TG(15:0/18:3(9Z,12Z,15Z)/22:5(4Z,7Z,10Z,13Z,16Z)); TG(15:0/18:3(9Z,12Z,15Z)/18:3(9Z,12Z,15Z)); TG(15:0/18:3(9Z,12Z,15Z)/18:4(6Z,9Z,12Z,15Z)); TG(15:0/18:3(9Z,12Z,15Z)/20:4(8Z,11Z,14Z,17Z)); TG(15:0/18:3(9Z,12Z,15Z)/20:5(5Z,8Z,11Z,14Z,17Z)); TG(15:0/18:3(9Z,12Z,15Z)/22:5(7Z,10Z,13Z,16Z,19Z)); TG(15:0/18:3(9Z,12Z,15Z)/22:6(4Z,7Z,10Z,13Z,16Z,19Z)); TG(15:0/18:3(9Z,12Z,15Z)/O-18:0); TG(15:0/18:4(6Z,9Z,12Z,15Z)/15:0); TG(15:0/18:4(6Z,9Z,12Z,15Z)/16:0); TG(15:0/18:4(6Z,9Z,12Z,15Z)/18:0); TG(15:0/18:4(6Z,9Z,12Z,15Z)/20:0); TG(15:0/18:4(6Z,9Z,12Z,15Z)/22:0); TG(15:0/18:4(6Z,9Z,12Z,15Z)/24:0); TG(15:0/18:4(6Z,9Z,12Z,15Z)/14:1(9Z)); TG(15:0/18:4(6Z,9Z,12Z,15Z)/16:1(9Z)); TG(15:0/18:4(6Z,9Z,12Z,15Z)/18:1(11Z)); TG(15:0/18:4(6Z,9Z,12Z,15Z)/18:1(9Z)); TG(15:0/18:4(6Z,9Z,12Z,15Z)/20:1(11Z)); TG(15:0/18:4(6Z,9Z,12Z,15Z)/20:3(5Z,8Z,11Z)); TG(15:0/18:4(6Z,9Z,12Z,15Z)/22:1(13Z)); TG(15:0/18:4(6Z,9Z,12Z,15Z)/24:1(15Z)); TG(15:0/18:4(6Z,9Z,12Z,15Z)/18:2(9Z,12Z)); TG(15:0/18:4(6Z,9Z,12Z,15Z)/18:3(6Z,9Z,12Z)); TG(15:0/18:4(6Z,9Z,12Z,15Z)/20:2n6); TG(15:0/18:4(6Z,9Z,12Z,15Z)/20:3n6); TG(15:0/18:4(6Z,9Z,12Z,15Z)/20:4(5Z,8Z,11Z,14Z)); TG(15:0/18:4(6Z,9Z,12Z,15Z)/22:2(13Z,16Z)); TG(15:0/18:4(6Z,9Z,12Z,15Z)/22:4(7Z,10Z,13Z,16Z)); TG(15:0/18:4(6Z,9Z,12Z,15Z)/22:5(4Z,7Z,10Z,13Z,16Z)); TG(15:0/18:4(6Z,9Z,12Z,15Z)/18:3(9Z,12Z,15Z)); TG(15:0/18:4(6Z,9Z,12Z,15Z)/18:4(6Z,9Z,12Z,15Z)); TG(15:0/18:4(6Z,9Z,12Z,15Z)/20:4(8Z,11Z,14Z,17Z)); TG(15:0/18:4(6Z,9Z,12Z,15Z)/20:5(5Z,8Z,11Z,14Z,17Z)); TG(15:0/18:4(6Z,9Z,12Z,15Z)/22:5(7Z,10Z,13Z,16Z,19Z)); TG(15:0/18:4(6Z,9Z,12Z,15Z)/22:6(4Z,7Z,10Z,13Z,16Z,19Z)); TG(15:0/18:4(6Z,9Z,12Z,15Z)/O-18:0); TG(15:0/20:4(8Z,11Z,14Z,17Z)/15:0); TG(15:0/20:4(8Z,11Z,14Z,17Z)/16:0); TG(15:0/20:4(8Z,11Z,14Z,17Z)/18:0); TG(15:0/20:4(8Z,11Z,14Z,17Z)/20:0); TG(15:0/20:4(8Z,11Z,14Z,17Z)/22:0); TG(15:0/20:4(8Z,11Z,14Z,17Z)/24:0); TG(15:0/20:4(8Z,11Z,14Z,17Z)/14:1(9Z)); TG(15:0/20:4(8Z,11Z,14Z,17Z)/16:1(9Z)); TG(15:0/20:4(8Z,11Z,14Z,17Z)/18:1(11Z)); TG(15:0/20:4(8Z,11Z,14Z,17Z)/18:1(9Z)); TG(15:0/20:4(8Z,11Z,14Z,17Z)/20:1(11Z)); TG(15:0/20:4(8Z,11Z,14Z,17Z)/20:3(5Z,8Z,11Z)); TG(15:0/20:4(8Z,11Z,14Z,17Z)/22:1(13Z)); TG(15:0/20:4(8Z,11Z,14Z,17Z)/24:1(15Z)); TG(15:0/20:4(8Z,11Z,14Z,17Z)/18:2(9Z,12Z)); TG(15:0/20:4(8Z,11Z,14Z,17Z)/18:3(6Z,9Z,12Z)); TG(15:0/20:4(8Z,11Z,14Z,17Z)/20:2n6); TG(15:0/20:4(8Z,11Z,14Z,17Z)/20:3n6); TG(15:0/20:4(8Z,11Z,14Z,17Z)/20:4(5Z,8Z,11Z,14Z)); TG(15:0/20:4(8Z,11Z,14Z,17Z)/22:2(13Z,16Z)); TG(15:0/20:4(8Z,11Z,14Z,17Z)/22:4(7Z,10Z,13Z,16Z)); TG(15:0/20:4(8Z,11Z,14Z,17Z)/22:5(4Z,7Z,10Z,13Z,16Z)); TG(15:0/20:4(8Z,11Z,14Z,17Z)/18:3(9Z,12Z,15Z)); TG(15:0/20:4(8Z,11Z,14Z,17Z)/18:4(6Z,9Z,12Z,15Z)); TG(15:0/20:4(8Z,11Z,14Z,17Z)/20:4(8Z,11Z,14Z,17Z)); TG(15:0/20:4(8Z,11Z,14Z,17Z)/20:5(5Z,8Z,11Z,14Z,17Z)); TG(15:0/20:4(8Z,11Z,14Z,17Z)/22:5(7Z,10Z,13Z,16Z,19Z)); TG(15:0/20:4(8Z,11Z,14Z,17Z)/22:6(4Z,7Z,10Z,13Z,16Z,19Z)); TG(15:0/20:4(8Z,11Z,14Z,17Z)/O-18:0); TG(15:0/20:5(5Z,8Z,11Z,14Z,17Z)/15:0); TG(15:0/20:5(5Z,8Z,11Z,14Z,17Z)/16:0); TG(15:0/20:5(5Z,8Z,11Z,14Z,17Z)/18:0); TG(15:0/20:5(5Z,8Z,11Z,14Z,17Z)/20:0); TG(15:0/20:5(5Z,8Z,11Z,14Z,17Z)/22:0); TG(15:0/20:5(5Z,8Z,11Z,14Z,17Z)/24:0); TG(15:0/20:5(5Z,8Z,11Z,14Z,17Z)/14:1(9Z)); TG(15:0/20:5(5Z,8Z,11Z,14Z,17Z)/16:1(9Z)); TG(15:0/20:5(5Z,8Z,11Z,14Z,17Z)/18:1(11Z)); TG(15:0/20:5(5Z,8Z,11Z,14Z,17Z)/18:1(9Z)); TG(15:0/20:5(5Z,8Z,11Z,14Z,17Z)/20:1(11Z)); TG(15:0/20:5(5Z,8Z,11Z,14Z,17Z)/20:3(5Z,8Z,11Z)); TG(15:0/20:5(5Z,8Z,11Z,14Z,17Z)/22:1(13Z)); TG(15:0/20:5(5Z,8Z,11Z,14Z,17Z)/24:1(15Z)); TG(15:0/20:5(5Z,8Z,11Z,14Z,17Z)/18:2(9Z,12Z)); TG(15:0/20:5(5Z,8Z,11Z,14Z,17Z)/18:3(6Z,9Z,12Z)); TG(15:0/20:5(5Z,8Z,11Z,14Z,17Z)/20:2n6); TG(15:0/20:5(5Z,8Z,11Z,14Z,17Z)/20:3n6); TG(15:0/20:5(5Z,8Z,11Z,14Z,17Z)/20:4(5Z,8Z,11Z,14Z)); TG(15:0/20:5(5Z,8Z,11Z,14Z,17Z)/22:2(13Z,16Z)); TG(15:0/20:5(5Z,8Z,11Z,14Z,17Z)/22:4(7Z,10Z,13Z,16Z)); TG(15:0/20:5(5Z,8Z,11Z,14Z,17Z)/22:5(4Z,7Z,10Z,13Z,16Z)); TG(15:0/20:5(5Z,8Z,11Z,14Z,17Z)/18:3(9Z,12Z,15Z)); TG(15:0/20:5(5Z,8Z,11Z,14Z,17Z)/18:4(6Z,9Z,12Z,15Z)); TG(15:0/20:5(5Z,8Z,11Z,14Z,17Z)/20:4(8Z,11Z,14Z,17Z)); TG(15:0/20:5(5Z,8Z,11Z,14Z,17Z)/20:5(5Z,8Z,11Z,14Z,17Z)); TG(15:0/20:5(5Z,8Z,11Z,14Z,17Z)/22:5(7Z,10Z,13Z,16Z,19Z)); TG(15:0/20:5(5Z,8Z,11Z,14Z,17Z)/22:6(4Z,7Z,10Z,13Z,16Z,19Z)); TG(15:0/20:5(5Z,8Z,11Z,14Z,17Z)/O-18:0); TG(15:0/22:5(7Z,10Z,13Z,16Z,19Z)/15:0); TG(15:0/22:5(7Z,10Z,13Z,16Z,19Z)/16:0); TG(15:0/22:5(7Z,10Z,13Z,16Z,19Z)/18:0); TG(15:0/22:5(7Z,10Z,13Z,16Z,19Z)/20:0); TG(15:0/22:5(7Z,10Z,13Z,16Z,19Z)/22:0); TG(15:0/22:5(7Z,10Z,13Z,16Z,19Z)/24:0); TG(15:0/22:5(7Z,10Z,13Z,16Z,19Z)/14:1(9Z)); TG(15:0/22:5(7Z,10Z,13Z,16Z,19Z)/16:1(9Z)); TG(15:0/22:5(7Z,10Z,13Z,16Z,19Z)/18:1(11Z)); TG(15:0/22:5(7Z,10Z,13Z,16Z,19Z)/18:1(9Z)); TG(15:0/22:5(7Z,10Z,13Z,16Z,19Z)/20:1(11Z)); TG(15:0/22:5(7Z,10Z,13Z,16Z,19Z)/20:3(5Z,8Z,11Z)); TG(15:0/22:5(7Z,10Z,13Z,16Z,19Z)/22:1(13Z)); TG(15:0/22:5(7Z,10Z,13Z,16Z,19Z)/24:1(15Z)); TG(15:0/22:5(7Z,10Z,13Z,16Z,19Z)/18:2(9Z,12Z)); TG(15:0/22:5(7Z,10Z,13Z,16Z,19Z)/18:3(6Z,9Z,12Z)); TG(15:0/22:5(7Z,10Z,13Z,16Z,19Z)/20:2n6); TG(15:0/22:5(7Z,10Z,13Z,16Z,19Z)/20:3n6); TG(15:0/22:5(7Z,10Z,13Z,16Z,19Z)/20:4(5Z,8Z,11Z,14Z)); TG(15:0/22:5(7Z,10Z,13Z,16Z,19Z)/22:2(13Z,16Z)); TG(15:0/22:5(7Z,10Z,13Z,16Z,19Z)/22:4(7Z,10Z,13Z,16Z)); TG(15:0/22:5(7Z,10Z,13Z,16Z,19Z)/22:5(4Z,7Z,10Z,13Z,16Z)); TG(15:0/22:5(7Z,10Z,13Z,16Z,19Z)/18:3(9Z,12Z,15Z)); TG(15:0/22:5(7Z,10Z,13Z,16Z,19Z)/18:4(6Z,9Z,12Z,15Z)); TG(15:0/22:5(7Z,10Z,13Z,16Z,19Z)/20:4(8Z,11Z,14Z,17Z)); TG(15:0/22:5(7Z,10Z,13Z,16Z,19Z)/20:5(5Z,8Z,11Z,14Z,17Z)); TG(15:0/22:5(7Z,10Z,13Z,16Z,19Z)/22:5(7Z,10Z,13Z,16Z,19Z)); TG(15:0/22:5(7Z,10Z,13Z,16Z,19Z)/22:6(4Z,7Z,10Z,13Z,16Z,19Z)); TG(15:0/22:5(7Z,10Z,13Z,16Z,19Z)/O-18:0); TG(15:0/22:6(4Z,7Z,10Z,13Z,16Z,19Z)/15:0); TG(15:0/22:6(4Z,7Z,10Z,13Z,16Z,19Z)/16:0); TG(15:0/22:6(4Z,7Z,10Z,13Z,16Z,19Z)/18:0); TG(15:0/22:6(4Z,7Z,10Z,13Z,16Z,19Z)/20:0); TG(15:0/22:6(4Z,7Z,10Z,13Z,16Z,19Z)/22:0); TG(15:0/22:6(4Z,7Z,10Z,13Z,16Z,19Z)/24:0); TG(15:0/22:6(4Z,7Z,10Z,13Z,16Z,19Z)/14:1(9Z)); TG(15:0/22:6(4Z,7Z,10Z,13Z,16Z,19Z)/16:1(9Z)); TG(15:0/22:6(4Z,7Z,10Z,13Z,16Z,19Z)/18:1(11Z)); TG(15:0/22:6(4Z,7Z,10Z,13Z,16Z,19Z)/18:1(9Z)); TG(15:0/22:6(4Z,7Z,10Z,13Z,16Z,19Z)/20:1(11Z)); TG(15:0/22:6(4Z,7Z,10Z,13Z,16Z,19Z)/20:3(5Z,8Z,11Z)); TG(15:0/22:6(4Z,7Z,10Z,13Z,16Z,19Z)/22:1(13Z)); TG(15:0/22:6(4Z,7Z,10Z,13Z,16Z,19Z)/24:1(15Z)); TG(15:0/22:6(4Z,7Z,10Z,13Z,16Z,19Z)/18:2(9Z,12Z)); TG(15:0/22:6(4Z,7Z,10Z,13Z,16Z,19Z)/18:3(6Z,9Z,12Z)); TG(15:0/22:6(4Z,7Z,10Z,13Z,16Z,19Z)/20:2n6); TG(15:0/22:6(4Z,7Z,10Z,13Z,16Z,19Z)/20:3n6); TG(15:0/22:6(4Z,7Z,10Z,13Z,16Z,19Z)/20:4(5Z,8Z,11Z,14Z)); TG(15:0/22:6(4Z,7Z,10Z,13Z,16Z,19Z)/22:2(13Z,16Z)); TG(15:0/22:6(4Z,7Z,10Z,13Z,16Z,19Z)/22:4(7Z,10Z,13Z,16Z)); TG(15:0/22:6(4Z,7Z,10Z,13Z,16Z,19Z)/22:5(4Z,7Z,10Z,13Z,16Z)); TG(15:0/22:6(4Z,7Z,10Z,13Z,16Z,19Z)/18:3(9Z,12Z,15Z)); TG(15:0/22:6(4Z,7Z,10Z,13Z,16Z,19Z)/18:4(6Z,9Z,12Z,15Z)); TG(15:0/22:6(4Z,7Z,10Z,13Z,16Z,19Z)/20:4(8Z,11Z,14Z,17Z)); TG(15:0/22:6(4Z,7Z,10Z,13Z,16Z,19Z)/20:5(5Z,8Z,11Z,14Z,17Z)); TG(15:0/22:6(4Z,7Z,10Z,13Z,16Z,19Z)/22:5(7Z,10Z,13Z,16Z,19Z)); TG(15:0/22:6(4Z,7Z,10Z,13Z,16Z,19Z)/22:6(4Z,7Z,10Z,13Z,16Z,19Z)); TG(15:0/22:6(4Z,7Z,10Z,13Z,16Z,19Z)/O-18:0); TG(15:0/O-18:0/15:0); TG(15:0/O-18:0/16:0); TG(15:0/O-18:0/18:0); TG(15:0/O-18:0/20:0); TG(15:0/O-18:0/22:0); TG(15:0/O-18:0/24:0); TG(15:0/O-18:0/14:1(9Z)); TG(15:0/O-18:0/16:1(9Z)); TG(15:0/O-18:0/18:1(11Z)); TG(15:0/O-18:0/18:1(9Z)); TG(15:0/O-18:0/20:1(11Z)); TG(15:0/O-18:0/20:3(5Z,8Z,11Z)); TG(15:0/O-18:0/22:1(13Z)); TG(15:0/O-18:0/24:1(15Z)); TG(15:0/O-18:0/18:2(9Z,12Z)); TG(15:0/O-18:0/18:3(6Z,9Z,12Z)); TG(15:0/O-18:0/20:2n6); TG(15:0/O-18:0/20:3n6); TG(15:0/O-18:0/20:4(5Z,8Z,11Z,14Z)); TG(15:0/O-18:0/22:2(13Z,16Z)); TG(15:0/O-18:0/22:4(7Z,10Z,13Z,16Z)); TG(15:0/O-18:0/22:5(4Z,7Z,10Z,13Z,16Z)); TG(15:0/O-18:0/18:3(9Z,12Z,15Z)); TG(15:0/O-18:0/18:4(6Z,9Z,12Z,15Z)); TG(15:0/O-18:0/20:4(8Z,11Z,14Z,17Z)); TG(15:0/O-18:0/20:5(5Z,8Z,11Z,14Z,17Z)); TG(15:0/O-18:0/22:5(7Z,10Z,13Z,16Z,19Z)); TG(15:0/O-18:0/22:6(4Z,7Z,10Z,13Z,16Z,19Z)); TG(16:0/14:0/20:0); TG(16:0/14:0/22:0); TG(16:0/14:0/24:0); TG(16:0/14:0/14:1(9Z)); TG(16:0/14:0/18:1(11Z)); TG(16:0/14:0/20:1(11Z)); TG(16:0/14:0/20:3(5Z,8Z,11Z)); TG(16:0/14:0/22:1(13Z)); TG(16:0/14:0/24:1(15Z)); TG(16:0/14:0/18:3(6Z,9Z,12Z)); TG(16:0/14:0/20:2n6); TG(16:0/14:0/20:3n6); TG(16:0/14:0/20:4(5Z,8Z,11Z,14Z)); TG(16:0/14:0/22:2(13Z,16Z)); TG(16:0/14:0/22:4(7Z,10Z,13Z,16Z)); TG(16:0/14:0/22:5(4Z,7Z,10Z,13Z,16Z)); TG(16:0/14:0/18:3(9Z,12Z,15Z)); TG(16:0/14:0/18:4(6Z,9Z,12Z,15Z)); TG(16:0/14:0/20:4(8Z,11Z,14Z,17Z)); TG(16:0/14:0/20:5(5Z,8Z,11Z,14Z,17Z)); TG(16:0/14:0/22:5(7Z,10Z,13Z,16Z,19Z)); TG(16:0/14:0/22:6(4Z,7Z,10Z,13Z,16Z,19Z)); TG(16:0/14:0/O-18:0); TG(16:0/15:0/16:0); TG(16:0/15:0/18:0); TG(16:0/15:0/20:0); TG(16:0/15:0/22:0); TG(16:0/15:0/24:0); TG(16:0/15:0/14:1(9Z)); TG(16:0/15:0/16:1(9Z)); TG(16:0/15:0/18:1(11Z)); TG(16:0/15:0/18:1(9Z)); TG(16:0/15:0/20:1(11Z)); TG(16:0/15:0/20:3(5Z,8Z,11Z)); TG(16:0/15:0/22:1(13Z)); TG(16:0/15:0/24:1(15Z)); TG(16:0/15:0/18:2(9Z,12Z)); TG(16:0/15:0/18:3(6Z,9Z,12Z)); TG(16:0/15:0/20:2n6); TG(16:0/15:0/20:3n6); TG(16:0/15:0/20:4(5Z,8Z,11Z,14Z)); TG(16:0/15:0/22:2(13Z,16Z)); TG(16:0/15:0/22:4(7Z,10Z,13Z,16Z)); TG(16:0/15:0/22:5(4Z,7Z,10Z,13Z,16Z)); TG(16:0/15:0/18:3(9Z,12Z,15Z)); TG(16:0/15:0/18:4(6Z,9Z,12Z,15Z)); TG(16:0/15:0/20:4(8Z,11Z,14Z,17Z)); TG(16:0/15:0/20:5(5Z,8Z,11Z,14Z,17Z)); TG(16:0/15:0/22:5(7Z,10Z,13Z,16Z,19Z)); TG(16:0/15:0/22:6(4Z,7Z,10Z,13Z,16Z,19Z)); TG(16:0/15:0/O-18:0); TG(16:0/16:0/22:0); TG(16:0/16:0/24:0); TG(16:0/16:0/14:1(9Z)); TG(16:0/16:0/20:3(5Z,8Z,11Z)); TG(16:0/16:0/22:1(13Z)); TG(16:0/16:0/24:1(15Z)); TG(16:0/16:0/18:3(6Z,9Z,12Z)); TG(16:0/16:0/20:2n6); TG(16:0/16:0/20:3n6); TG(16:0/16:0/22:2(13Z,16Z)); TG(16:0/16:0/22:4(7Z,10Z,13Z,16Z)); TG(16:0/16:0/22:5(4Z,7Z,10Z,13Z,16Z)); TG(16:0/16:0/18:4(6Z,9Z,12Z,15Z)); TG(16:0/16:0/20:4(8Z,11Z,14Z,17Z)); TG(16:0/16:0/20:5(5Z,8Z,11Z,14Z,17Z)); TG(16:0/16:0/22:5(7Z,10Z,13Z,16Z,19Z)); TG(16:0/16:0/O-18:0); TG(16:0/18:0/16:0); TG(16:0/18:0/22:0); TG(16:0/18:0/24:0); TG(16:0/18:0/14:1(9Z)); TG(16:0/18:0/16:1(9Z)); TG(16:0/18:0/18:1(11Z)); TG(16:0/18:0/20:3(5Z,8Z,11Z)); TG(16:0/18:0/22:1(13Z)); TG(16:0/18:0/24:1(15Z)); TG(16:0/18:0/18:3(6Z,9Z,12Z)); TG(16:0/18:0/20:2n6); TG(16:0/18:0/20:3n6); TG(16:0/18:0/22:2(13Z,16Z)); TG(16:0/18:0/22:4(7Z,10Z,13Z,16Z)); TG(16:0/18:0/22:5(4Z,7Z,10Z,13Z,16Z)); TG(16:0/18:0/18:3(9Z,12Z,15Z)); TG(16:0/18:0/18:4(6Z,9Z,12Z,15Z)); TG(16:0/18:0/20:4(8Z,11Z,14Z,17Z)); TG(16:0/18:0/20:5(5Z,8Z,11Z,14Z,17Z)); TG(16:0/18:0/22:5(7Z,10Z,13Z,16Z,19Z)); TG(16:0/18:0/22:6(4Z,7Z,10Z,13Z,16Z,19Z)); TG(16:0/18:0/O-18:0); TG(16:0/20:0/16:0); TG(16:0/20:0/18:0); TG(16:0/20:0/22:0); TG(16:0/20:0/24:0); TG(16:0/20:0/14:1(9Z)); TG(16:0/20:0/16:1(9Z)); TG(16:0/20:0/18:1(11Z)); TG(16:0/20:0/18:1(9Z)); TG(16:0/20:0/20:3(5Z,8Z,11Z)); TG(16:0/20:0/22:1(13Z)); TG(16:0/20:0/24:1(15Z)); TG(16:0/20:0/18:2(9Z,12Z)); TG(16:0/20:0/18:3(6Z,9Z,12Z)); TG(16:0/20:0/20:2n6); TG(16:0/20:0/20:3n6); TG(16:0/20:0/22:2(13Z,16Z)); TG(16:0/20:0/22:4(7Z,10Z,13Z,16Z)); TG(16:0/20:0/22:5(4Z,7Z,10Z,13Z,16Z)); TG(16:0/20:0/18:3(9Z,12Z,15Z)); TG(16:0/20:0/18:4(6Z,9Z,12Z,15Z)); TG(16:0/20:0/20:4(8Z,11Z,14Z,17Z)); TG(16:0/20:0/20:5(5Z,8Z,11Z,14Z,17Z)); TG(16:0/20:0/22:5(7Z,10Z,13Z,16Z,19Z)); TG(16:0/20:0/22:6(4Z,7Z,10Z,13Z,16Z,19Z))

Protein: Phospholipase B1, membrane-associated (gene PLB1, UniProt Q6P1J6, HMDBP07301, locus 2p23.2); also called Lysophospholipase, PLB/LIP, Phospholipase A2, Phospholipase B, Phospholipase B/lipase, hPLB (part 5 of 36)